Lactobacillus sp. HMSC066G01 (Tjmoutinho/Lactobacillus): Cysteine and methionine metabolism
Organism: Lactobacillus sp. HMSC066G01
9 reactions and 12 genes.
The model file names no subsystems; reactions are grouped by the subsystem or pathway that their identifiers have in BiGG, VMH, KEGG or MetaCyc, so a group may be only a fragment of its pathway.

1. Methylthioadenosine methylthioribohydrolase, EC 3.2.2.16, 3.2.2.9
   H2O + 5-Methylthioadenosine <=> Adenine + 5-Methylthio-D-ribose  (cytosol)
   Genes: 1739342_._3_._peg_._835 and 1739342_._3_._peg_._835

2. S-Adenosyl-L-homocysteine homocysteinylribohydrolase, EC 3.2.2.9
   H2O + S-Adenosyl-homocysteine <=> Adenine + S-Ribosylhomocysteine  (cytosol)
   Genes: 1739342_._3_._peg_._835 and 1739342_._3_._peg_._835

3. 5-Methyltetrahydropteroyltri-L-glutamate:L-homocysteine S-methyltransferase, EC 2.1.1.14
   Homocysteine + 5-Methyltetrahydropteroyltri-L-glutamate <=> L-Methionine + Tetrahydropteroyltri-L-glutamate  (cytosol)
   Genes: 1739342_._3_._peg_._1759

4. ATP:L-methionine S-adenosyltransferase, EC 2.5.1.6
   H2O + ATP + L-Methionine => Phosphate + PPi + S-Adenosyl-L-methionine + H+  (cytosol)
   Genes: 1739342_._3_._peg_._974

5. 2-keto-4-methylthiobutyrate transamination, EC 2.6.1.5, 2.6.1.57
   L-Glutamate + 4-methylthio 2-oxobutyrate <=> 2-Oxoglutarate + L-Methionine  (cytosol)
   Genes: 1739342_._3_._peg_._1824

6. 3-Mercaptolactate:NAD+ oxidoreductase, EC 1.1.1.27
   NAD + 3-Mercaptolactate <=> NADH + H+ + Mercaptopyruvate  (cytosol)
   Genes: 1739342_._3_._peg_._1646 or 1739342_._3_._peg_._1769 or 1739342_._3_._peg_._2076 or 1739342_._3_._peg_._889

7. Succinyl-CoA:L-homoserine O-succinyltransferase, EC 2.3.1.46
   Succinyl-CoA + L-Homoserine => CoA + O-Succinyl-L-homoserine  (cytosol)
   Genes: 1739342_._3_._peg_._1739

8. O3-acetyl-L-serine:hydrogen-sulfide 2-amino-2-carboxyethyltransferase, EC 2.5.1.47, 2.5.1.65
   H2S + O-Acetyl-L-serine => Acetate + L-Cysteine  (cytosol)
   Genes: 1739342_._3_._peg_._1740

9. L-Cysteine hydrogen-sulfide-lyase (deaminating; pyruvate-forming), EC 4.1.99.1, 4.4.1.1, 4.4.1.28
   H2O + L-Cysteine => NH3 + Pyruvate + H+ + H2S  (cytosol)
   Genes: 1739342_._3_._peg_._1743 or 1739342_._3_._peg_._253

Genes: 1739342_._3_._peg_._835, 1739342_._3_._peg_._1740, 1739342_._3_._peg_._1759, 1739342_._3_._peg_._1743, 1739342_._3_._peg_._253, 1739342_._3_._peg_._974, 1739342_._3_._peg_._1646, 1739342_._3_._peg_._1769, 1739342_._3_._peg_._2076, 1739342_._3_._peg_._889, 1739342_._3_._peg_._1824, 1739342_._3_._peg_._1739